Listeria_monocytogenes_SLCC_7179 (opencobra/cobratoolbox): Cell wall biosynthesis
Organism: Listeria monocytogenes
57 reactions and 29 genes.

1. CDP-glycerol polyglycerophosphate glycerophosphotransferase
   N-Acetyl-beta-D-mannosaminyl-1,4-N-acetyl-D- glucosaminyldiphosphoundecaprenol + 45 CDPglycerol <-> 45 H+ + Prenol-45n teichoic acid + 45 CMP  (cytosol)
   Genes: 879090.7.peg.1073

2. D-alanine-polyphosphoribitol ligase
   45 ATP + 45 D-alanine + Prenol-45n teichoic acid -> 45 H2O + 45 AMP + 45 Diphosphate + Prenol-45n teichoic acid-alanine substituted  (cytosol)
   Genes: 879090.7.peg.955 and 879090.7.peg.958 and 879090.7.peg.959 and 879090.7.peg.957

3. Teichoic acid D-alanine substituted export
   Prenol-45n teichoic acid-alanine substituted + Peptidoglycan polymer (n-1 subunits) <-> Undecaprenyl phosphate + glycerol teichoic acid (n=45), linked, D-ala substituted  (cytosol)
   Genes: 879090.7.peg.1060 and 879090.7.peg.1059

4. UDP-N-acetylglucosamine:undecaprenylphosphate N-acetylglucosamine -1-phosphate transferase
   UDP-N-acetyl-alpha-D-glucosamine(2-) + Undecaprenyl phosphate -> UMP + Undecaprenyl diphospho N-acetyl-glucosamine  (cytosol)
   Genes: 879090.7.peg.2436 or 879090.7.peg.943

5. Minor teichoic acid synthesis (n=30)
   H2O + 30 UDPglucose + 30 UDP-N-acetyl-D-galactosamine(2-) <-> 30 UMP + 30 UDP + minor teichoic acid (acetylgalactosamine glucose phosphate, n=30)  (cytosol)

6. phospho-N-acetylmuramoyl-pentapeptide-transferase (gamma-glutamate), EC 2.7.8.13
   Undecaprenyl phosphate + UDP-N-acetylmuramoyl-L-alanyl-gamma-D-glutamyl-L-lysyl-D-alanyl-D-alanine -> UMP + Undecaprenyl-diphospho-N-acetylmuramoyl-L-alanyl-gamma-D-glutamyl-L-lysyl-D-alanyl-D-alanine  (cytosol)
   Genes: 879090.7.peg.2015

7. UDP-N-acetylglucosamine-N-acetylmuramyl-(pentapeptide)pyrophosphoryl-undecaprenol N-acetylglucosamine transferase, EC 2.4.1.227
   UDP-N-acetyl-alpha-D-glucosamine(2-) + Undecaprenyl-diphospho-N-acetylmuramoyl-L-alanyl-gamma-D-glutamyl-L-lysyl-D-alanyl-D-alanine -> H+ + UDP + Undecaprenyl-diphospho-N-acetylmuramoyl-(N-acetylglucosamine)-L-alanyl-gamma-D-glutamyl-L-lysyl-D-alanyl-D-alanine  (cytosol)
   Genes: 879090.7.peg.2013

8. glutamine synthetase (uaaGgla), EC 6.3.1.2, 6.3.5.-
   ATP + Ammonium + Undecaprenyl-diphospho-N-acetylmuramoyl-(N-acetylglucosamine)-L-alanyl-gamma-D-glutamyl-L-lysyl-D-alanyl-D-alanine -> H+ + phosphate + ADP + Undecaprenyl-diphospho-N-acetylmuramoyl-(N-acetylglucosamine)-L-alanyl-D-isoglutaminyl-L-lysyl-D-alanyl-D-alanine  (cytosol)
   Genes: 879090.7.peg.1272

9. phospho-N-acetylmuramoyl-pentapeptide-transferase (meso-2,6-diaminopimelate), EC 2.7.8.13
   Undecaprenyl phosphate + UDP-N-acetylmuramoyl-L-alanyl-D-glutamyl-meso-2,6-diaminopimeloyl-D-alanyl-D-alanine -> UMP + Undecaprenyl-diphospho-N-acetylmuramoyl-L-alanyl-D-glutamyl-meso-2,6-diaminopimeloyl-D-alanyl-D-alanine  (cytosol)
   Genes: 879090.7.peg.2015

10. UDP-N-acetylglucosamine-N-acetylmuramyl-(pentapeptide)pyrophosphoryl-undecaprenol N-acetylglucosamine transferase, EC 2.4.1.227
   UDP-N-acetyl-alpha-D-glucosamine(2-) + Undecaprenyl-diphospho-N-acetylmuramoyl-L-alanyl-D-glutamyl-meso-2,6-diaminopimeloyl-D-alanyl-D-alanine -> H+ + UDP + Undecaprenyl-diphospho-N-acetylmuramoyl-(N-acetylglucosamine)-L-ala-D-glu-meso-2,6-diaminopimeloyl-D-ala-D-ala  (cytosol)
   Genes: 879090.7.peg.2013

11. glutamine synthetase (uaagmda), EC 6.3.1.2
   ATP + Ammonium + Undecaprenyl-diphospho-N-acetylmuramoyl-(N-acetylglucosamine)-L-ala-D-glu-meso-2,6-diaminopimeloyl-D-ala-D-ala -> H+ + phosphate + ADP + Undecaprenyl-diphospho-N-acetylmuramoyl-(N-acetylglucosamine)-L-alanyl-D-glutaminyl-meso-2,6-diaminopimeloyl-D-alanyl-D-alanine  (cytosol)
   Genes: 879090.7.peg.1272

12. Peptidoglycan subunit synthesis
   H+ + Undecaprenyl-diphospho-N-acetylmuramoyl-(N-acetylglucosamine)-L-ala-D-glu-meso-2,6-diaminopimeloyl-D-ala-D-ala + Peptidoglycan polymer (n-1 subunits) -> CO2 + Undecaprenyl diphosphate + Peptidoglycan polymer (n subunits)  (cytosol)
   Genes: 879090.7.peg.2212 or 879090.7.peg.1867

13. undecaprenyl-diphosphatase
   H2O + Undecaprenyl diphosphate -> H+ + phosphate + Undecaprenyl phosphate  (cytosol)

14. Teichoic acid glucose substituted export
   Peptidoglycan polymer (n-1 subunits) + Prenol-45n teichoic acid-glucose substituted <-> Undecaprenyl phosphate + glycerol teichoic acid (n=45), linked, glucose substituted  (cytosol)
   Genes: 879090.7.peg.1060 and 879090.7.peg.1059

15. Teichoic acid unsubstituted export
   Prenol-45n teichoic acid + Peptidoglycan polymer (n-1 subunits) <-> Undecaprenyl phosphate + glycerol teichoic acid (n=45), linked, unsubstituted  (cytosol)
   Genes: 879090.7.peg.1060 and 879090.7.peg.1059

16. Polyglycerol-phosphate alpha-glucosyltransferase
   45 UDPglucose + Prenol-45n teichoic acid <-> 45 H+ + 45 UDP + Prenol-45n teichoic acid-glucose substituted  (cytosol)

17. Ethanolamine ammonia-lyase, EC 4.3.1.7
   Ethanolamine -> acetaldehyde + Ammonium  (cytosol)
   Genes: 879090.7.peg.1146 or 879090.7.peg.1145

18. glucosamine-1-phosphate N-acetyltransferase, EC 2.3.1.157, 2.3.1.4
   Acetyl-CoA + D-Glucosamine 1-phosphate -> H+ + CoA + N-Acetyl-D-glucosamine 1-phosphate  (cytosol)
   Genes: 879090.7.peg.196

19. glutamine synthetase (uaaAgld), EC 6.3.1.2
   ATP + Ammonium + Undecaprenyl-diphospho-N-acetylmuramoyl-(N-acetylglucosamine)-L-alanyl-D-glutamyl-L-lysyl-D-alanyl-D-alanine -> H+ + phosphate + ADP + Undecaprenyl-diphospho-N-acetylmuramoyl-(N-acetylglucosamine)-L-alanyl-D-glutaminyl-L-lysyl-D-alanyl-D-alanine  (cytosol)
   Genes: 879090.7.peg.1272

20. Hexadecanoyl(palmitoyl)-glycerol-3-phosphate O-acyltransferase
   fa6coa,Iso-C16:0 CoA Isohexadecanoyl-CoA + Glycerol 3-phosphate <-> CoA + 1-hexadecanoyl-sn-glycerol 3-phosphate  (cytosol)
   Genes: 879090.7.peg.1257 and (879090.7.peg.1787 or 879090.7.peg.1786)

21. isoheptadecanoyl-UDP-glucosyltransferase (monoglucosyl)
   UDPglucose + 1,2-Diisoheptadecanoyl-sn-glycerol <-> H+ + UDP + Monoglucosyl-1,2 diisoheptadecanoylglycerol  (cytosol)

22. isoheptadecanoyl-UDP-glucosyltransferase (diglucosyl)
   UDPglucose + Monoglucosyl-1,2 diisoheptadecanoylglycerol <-> H+ + UDP + Diglucosyl-1,2 diisoheptadecanoylglycerol  (cytosol)

23. isoheptadecanoyl-lipoteichoic acid synthesis (n=24), linked, unsubstituted
   24 CDPglycerol + Diglucosyl-1,2 diisoheptadecanoylglycerol <-> 24 H+ + 24 CMP + Isoheptadecanoyllipoteichoic acid (n=24), linked, unsubstituted  (cytosol)

24. Isoheptadecanoyl-lipoteichoic acid synthesis n=24 linked glucose substituted
   24 UDPglucose + Isoheptadecanoyllipoteichoic acid (n=24), linked, unsubstituted <-> 24 H+ + 24 UDP + Isoheptadecanoyllipoteichoic acid (n=24), linked, glucose substituted  (cytosol)

25. Isoheptadecanoyl-lipoteichoic acid synthesis n=24 unlinked D-alanine substituted
   24 ATP + 24 D-alanine + Isoheptadecanoyllipoteichoic acid (n=24), linked, unsubstituted -> 24 H2O + 24 AMP + 24 Diphosphate + Isoheptadecanoyllipoteichoic acid (n=24), linked, D-alanine substituted  (cytosol)
   Genes: 879090.7.peg.955

26. isoheptadecanoyl-lipoteichoic acid synthesis (n=24), linked, N-acetylglucosamine substituted
   24 UDP-N-acetyl-alpha-D-glucosamine(2-) + Isoheptadecanoyllipoteichoic acid (n=24), linked, unsubstituted <-> 24 H+ + 24 UDP + Isoheptadecanoyllipoteichoic acid (n=24), linked, N-acetyl-D-glucosamine  (cytosol)
   Genes: 879090.7.peg.2436 or 879090.7.peg.943

27. phosphoglucosamine mutase, EC 5.4.2.10
   D-Glucosamine 1-phosphate <-> D-Glucosamine 6-phosphate  (cytosol)
   Genes: 879090.7.peg.1847 or 879090.7.peg.2101

28. Stearoyl-glycerol-3-phosphate O-acyltransferase
   Stearoyl-CoA (n-C18:0CoA) + Glycerol 3-phosphate -> CoA + 1-octadecanoyl-sn-glycerol 3-phosphate  (cytosol)
   Genes: 879090.7.peg.1257 and (879090.7.peg.1787 or 879090.7.peg.1786)

29. Stearoyl-UDP-glucosyltransferase monoglucosyl
   1,2-Diacyl-sn-glycerol (dioctadecanoyl, n-C18:0) + UDPglucose -> H+ + UDP + Monoglucosyl-1,2 distearoylglycerol  (cytosol)

30. Stearoyl-UDP-glucosyltransferase diglucosyl
   UDPglucose + Monoglucosyl-1,2 distearoylglycerol -> H+ + UDP + Diglucosyl-1,2 distearoylglycerol  (cytosol)

31. stearoyl-lipoteichoic acid synthesis (n=24), linked, unsubstituted
   24 CDPglycerol + Diglucosyl-1,2 distearoylglycerol <-> 24 H+ + 24 CMP + Stearoyllipoteichoic acid (n=24), linked, unsubstituted  (cytosol)

32. Stearoyl-lipoteichoic acsd synthesis n=24 linked glucose substituted
   24 UDPglucose + Stearoyllipoteichoic acid (n=24), linked, unsubstituted <-> 24 H+ + 24 UDP + Stearoyllipoteichoic acid (n=24), linked, glucose substituted  (cytosol)

33. Stearoyl-lipoteichoic acid synthesis n=24 unlinked D-alanine substituted
   24 ATP + 24 D-alanine + Stearoyllipoteichoic acid (n=24), linked, unsubstituted -> 24 H2O + 24 AMP + 24 Diphosphate + Stearoyllipoteichoic acid (n=24), linked, D-alanine substituted  (cytosol)
   Genes: 879090.7.peg.955

34. stearoyl-lipoteichoic acid synthesis (n=24), linked, N-acetylglucosamine substituted
   24 UDP-N-acetyl-alpha-D-glucosamine(2-) + Stearoyllipoteichoic acid (n=24), linked, unsubstituted <-> 24 H+ + 24 UDP + Stearoyllipoteichoic acid (n=24), linked, N-acetyl-D-glucosamine  (cytosol)
   Genes: 879090.7.peg.2436 or 879090.7.peg.943

35. Tetradecanoyl-CoA(myristoyl)-glycerol-3-phosphate O-acyltransferase
   Tetradecanoyl-CoA (n-C14:0CoA) + Glycerol 3-phosphate <-> CoA + 1-tetradecanoyl-sn-glycerol 3-phosphate  (cytosol)
   Genes: 879090.7.peg.1257 and (879090.7.peg.1787 or 879090.7.peg.1786)

36. anteisoheptadecanoyl-lipoteichoic acid synthesis (n=24), linked, unsubstituted
   Diglucosyl-1,2 dianteisoheptadecanoylglycerol + 24 CDPglycerol <-> 24 H+ + 24 CMP + Anteisoheptadecanoyllipoteichoic acid (n=24), linked, unsubstituted  (cytosol)

37. Anteisoheptadecanoyl-lipoteichoic acid synthesis n=24 linked glucose substituted
   24 UDPglucose + Anteisoheptadecanoyllipoteichoic acid (n=24), linked, unsubstituted <-> 24 H+ + 24 UDP + Anteisoheptadecanoyllipoteichoic acid (n=24), linked, glucose substituted  (cytosol)

38. Anteisoheptadecanoyl-lipoteichoic acid synthesis n=24 unlinked D-alanine substituted
   24 ATP + 24 D-alanine + Anteisoheptadecanoyllipoteichoic acid (n=24), linked, unsubstituted -> 24 H2O + 24 AMP + 24 Diphosphate + Anteisoheptadecanoyllipoteichoic acid (n=24), linked, D-alanine substituted  (cytosol)
   Genes: 879090.7.peg.955

39. anteisoheptadecanoyl-lipoteichoic acid synthesis (n=24), linked, N-acetylglucosamine substituted
   24 UDP-N-acetyl-alpha-D-glucosamine(2-) + Anteisoheptadecanoyllipoteichoic acid (n=24), linked, unsubstituted <-> 24 H+ + 24 UDP + Anteisoheptadecanoyllipoteichoic acid (n=24), linked, N-acetyl-D-glucosamine  (cytosol)
   Genes: 879090.7.peg.2436 or 879090.7.peg.943

40. Myristoyl-lipoteichoic acid synthesis n=24 unlinked D-alanine substituted
   24 ATP + 24 D-alanine + Myristoyllipoteichoic acid (n=24), linked, unsubstituted -> 24 H2O + 24 AMP + 24 Diphosphate + Myristoyllipoteichoic acid (n=24), linked, D-alanine substituted  (cytosol)
   Genes: 879090.7.peg.955

41. Palmitoyl-lipoteichoic acid synthesis n=24 unlinked D-alanine substituted
   24 ATP + 24 D-alanine + Palmitoyllipoteichoic acid (n=24), linked, unsubstituted -> 24 H2O + 24 AMP + 24 Diphosphate + Palmitoyllipoteichoic acid (n=24), linked, D-alanine substituted  (cytosol)
   Genes: 879090.7.peg.955

42. Anteisopentadecanoyl-lipoteichoic acid synthesis n=24 unlinked D-alanine substituted
   24 ATP + 24 D-alanine + Anteisopentadecanoyllipoteichoic acid (n=24), linked, unsubstituted -> 24 H2O + 24 AMP + 24 Diphosphate + Anteisopentadecanoyllipoteichoic acid (n=24), linked, D-alanine substituted  (cytosol)
   Genes: 879090.7.peg.955

43. Isotetradecanoyl-lipoteichoic acid synthesis n=24 unlinked D-alanine substituted
   24 ATP + 24 D-alanine + Isotetradecanoyllipoteichoic acid (n=24), linked, unsubstituted -> 24 H2O + 24 AMP + 24 Diphosphate + Isotetradecanoyllipoteichoic acid (n=24), linked, D-alanine substituted  (cytosol)
   Genes: 879090.7.peg.955

44. Isopentadecanoyl-lipoteichoic acid synthesis n=24 unlinked D-alanine substituted
   24 ATP + 24 D-alanine + Isopentadecanoyllipoteichoic acid (n=24), linked, unsubstituted -> 24 H2O + 24 AMP + 24 Diphosphate + Isopentadecanoyllipoteichoic acid (n=24), linked, D-alanine substituted  (cytosol)
   Genes: 879090.7.peg.955

45. Isohexadecanoyl-lipoteichoic acid synthesis n=24 unlinked D-alanine substituted
   24 ATP + 24 D-alanine + Isohexadecanoyllipoteichoic acid (n=24), linked, unsubstituted -> 24 H2O + 24 AMP + 24 Diphosphate + Isohexadecanoyllipoteichoic acid (n=24), linked, D-alanine substituted  (cytosol)
   Genes: 879090.7.peg.955

46. myristoyl-lipoteichoic acid synthesis (n=24), linked, N-acetylglucosamine substituted
   24 UDP-N-acetyl-alpha-D-glucosamine(2-) + Myristoyllipoteichoic acid (n=24), linked, unsubstituted <-> 24 H+ + 24 UDP + Myristoyllipoteichoic acid (n=24), linked, N-acetyl-D-glucosamine  (cytosol)
   Genes: 879090.7.peg.2436 or 879090.7.peg.943

47. palmitoyl-lipoteichoic acid synthesis (n=24), linked, N-acetylglucosamine substituted
   24 UDP-N-acetyl-alpha-D-glucosamine(2-) + Palmitoyllipoteichoic acid (n=24), linked, unsubstituted <-> 24 H+ + 24 UDP + Palmitoyllipoteichoic acid (n=24), linked, N-acetyl-D-glucosamine  (cytosol)
   Genes: 879090.7.peg.2436 or 879090.7.peg.943

48. anteisopentadecanoyl-lipoteichoic acid synthesis (n=24), linked, N-acetylglucosamine substituted
   24 UDP-N-acetyl-alpha-D-glucosamine(2-) + Anteisopentadecanoyllipoteichoic acid (n=24), linked, unsubstituted <-> 24 H+ + 24 UDP + Anteisopentadecanoyllipoteichoic acid (n=24), linked, N-acetyl-D-glucosamine  (cytosol)
   Genes: 879090.7.peg.2436 or 879090.7.peg.943

49. isotetradecanoyl-lipoteichoic acid synthesis (n=24), linked, N-acetylglucosamine substituted
   24 UDP-N-acetyl-alpha-D-glucosamine(2-) + Isotetradecanoyllipoteichoic acid (n=24), linked, unsubstituted <-> 24 H+ + 24 UDP + Isotetradecanoyllipoteichoic acid (n=24), linked, N-acetyl-D-glucosamine  (cytosol)
   Genes: 879090.7.peg.2436 or 879090.7.peg.943

50. isopentadecanoyl-lipoteichoic acid synthesis (n=24), linked, N-acetylglucosamine substituted
   24 UDP-N-acetyl-alpha-D-glucosamine(2-) + Isopentadecanoyllipoteichoic acid (n=24), linked, unsubstituted <-> 24 H+ + 24 UDP + Isopentadecanoyllipoteichoic acid (n=24), linked, N-acetyl-D-glucosamine  (cytosol)
   Genes: 879090.7.peg.2436 or 879090.7.peg.943

51. isohexadecanoyl-lipoteichoic acid synthesis (n=24), linked, N-acetylglucosamine substituted
   24 UDP-N-acetyl-alpha-D-glucosamine(2-) + Isohexadecanoyllipoteichoic acid (n=24), linked, unsubstituted <-> 24 H+ + 24 UDP + Isohexadecanoyllipoteichoic acid (n=24), linked, N-acetyl-D-glucosamine  (cytosol)
   Genes: 879090.7.peg.2436 or 879090.7.peg.943

52. UDP-N-acetylenolpyruvoylglucosamine reductase, EC 1.3.1.98
   H+ + NADPH + UDP-N-acetyl-3-O-(1-carboxyvinyl)-D-glucosamine -> NADP+ + UDP-N-acetylmuramate  (cytosol)
   Genes: 879090.7.peg.1394 or 879090.7.peg.684

53. UDP-N-acetylmuramoyl-L-alanine synthetase, EC 6.3.2.8
   ATP + L-alanine + UDP-N-acetylmuramate -> H+ + phosphate + ADP + UDP-N-acetylmuramoyl-L-alanine  (cytosol)
   Genes: 879090.7.peg.1582

54. UDP-N-acetylmuramoyl-L-alanyl-D-glutamate synthetase, EC 6.3.2.9
   ATP + D-Glutamate + UDP-N-acetylmuramoyl-L-alanine -> H+ + phosphate + ADP + UDP-N-acetylmuramoyl-L-alanyl-D-glutamate  (cytosol)
   Genes: 879090.7.peg.2014

55. UDP-N-acetylmuramoyl-L-alanyl-D-glutamyl-meso-2,6-diaminopimelate synthetase, EC 6.3.2.13
   ATP + meso-2,6-Diaminoheptanedioate + UDP-N-acetylmuramoyl-L-alanyl-D-glutamate -> H+ + phosphate + ADP + UDP-N-acetylmuramoyl-L-alanyl-D-gamma-glutamyl-meso-2,6-diaminopimelate  (cytosol)
   Genes: 879090.7.peg.2016

56. UDP-N-acetylmuramoyl-L-alanyl-D-glutamyl-meso-2,6-diaminopimeloyl-D-alanyl-D-alanine synthetase, EC 6.3.2.10
   ATP + D-Alanyl-D-alanine + UDP-N-acetylmuramoyl-L-alanyl-D-gamma-glutamyl-meso-2,6-diaminopimelate -> H+ + phosphate + ADP + UDP-N-acetylmuramoyl-L-alanyl-D-glutamyl-meso-2,6-diaminopimeloyl-D-alanyl-D-alanine  (cytosol)
   Genes: 879090.7.peg.837

57. URFGTT, EC 2.1.1.163, 2.1.1.201
   S-Adenosyl-L-methionine + 2-Octaprenyl-6-methoxy-1,4-benzoquinone -> H+ + S-Adenosyl-L-homocysteine + 2-Octaprenyl-3-methyl-6-methoxy-1,4-benzoquinone  (cytosol)
   Genes: 879090.7.peg.1282

Genes: 879090.7.peg.2436, 879090.7.peg.943, 879090.7.peg.955, 879090.7.peg.958, 879090.7.peg.959, 879090.7.peg.957, 879090.7.peg.1073, 879090.7.peg.1146, 879090.7.peg.1145, 879090.7.peg.196, 879090.7.peg.1272, 879090.7.peg.1257, 879090.7.peg.1787, 879090.7.peg.1786, 879090.7.peg.2015, 879090.7.peg.2212, 879090.7.peg.1867, 879090.7.peg.1847, 879090.7.peg.2101, 879090.7.peg.1060, 879090.7.peg.1059, 879090.7.peg.2016, 879090.7.peg.2013, 879090.7.peg.2014, 879090.7.peg.1582, 879090.7.peg.1394, 879090.7.peg.684, 879090.7.peg.837, 879090.7.peg.1282